Murein Recycling in an organism or community that the file does not name
Subsystem of carve_Btheta (inestm28/BioinformaticsDissertation2022), a genome-scale metabolic model of an organism or community that the file does not name. It holds 35 reactions and 19 genes.
The model file names no subsystems; reactions are grouped by the subsystem or pathway that their identifiers have in BiGG, VMH, KEGG or MetaCyc, so a group may be only a fragment of its pathway.

- D-Alanyl-D-alanine + H2O → 2 D-Alanine in the cytosol. D-alanine-D-alanine dipeptidase (EC 3.4.13.22), encoded by WP_008762649.1 or WP_011108578.1.
- L-alanine-D-glutamate ⇌ L-alanine-L-glutamate in the cytosol. L-alanyl-gamma-glutamate epimerase (EC 5.1.1.20), encoded by WP_011107704.1.
- L-alanine-L-glutamate + H2O → L-Alanine + L-Glutamate in the cytosol. L-alanyl-gamma-L-glutamate peptidase (EC 3.4.13.18), encoded by WP_008764285.1 or WP_008767909.1.
- H2O + Two disacharide linked murein units, pentapeptide crosslinked tetrapeptide (A2pm->D-ala) (middle of chain) → Two linked disacharide pentapeptide and tetrapeptide murein units (uncrosslinked, middle of chain) in the periplasm. Murein D,D-endopeptidase (murein5px4p) (periplasm), encoded by WP_008759987.1 or WP_008760911.1 or WP_011108699.1.
- H2O + Three disacharide linked murein units (tetrapeptide crosslinked tetrapeptide (A2pm->D-ala) & tetrapeptide corsslinked tetrapeptide (A2pm->D-ala)) (middle of chain) → Three disacharide linked murein units (tetrapeptide crosslinked tetrapeptide (A2pm->D-ala), one uncrosslinked tetrapaptide) (middle of chain) in the periplasm. Murein D,D-endopeptidase (murein4px4px4p) (periplasm), encoded by WP_008759987.1 or WP_008760911.1 or WP_011108699.1.
- Three disacharide linked murein units (tetrapeptide crosslinked tetrapeptide (A2pm->D-ala), one uncrosslinked tetrapaptide) (middle of chain) → N-Acetyl-D-glucosamine(anhydrous)N-Acetylmuramyl-tetrapeptide + Two disacharide linked murein units, tetrapeptide corsslinked tetrapeptide (A2pm->D-ala) (middle of chain) in the periplasm. Murein lytic transglycosylase (murein4px4p4p) (periplasm), encoded by WP_008764235.1 or WP_011107154.1.
- N-Acetyl-D-glucosamine(anhydrous)N-Acetylmuramyl-tetrapeptide + H2O → L-alanine-D-glutamate-meso-2,6-diaminoheptanedioate-D-alanine + N-Acetyl-D-glucosamine(anhydrous)N-Acetylmuramic acid in the periplasm. N-Acetyl-D-glucosamine(anhydrous)N-Acetylmuramyl-tetrapeptide amidase (periplasm), encoded by WP_032840465.1.
- L-alanine-D-glutamate-meso-2,6-diaminoheptanedioate-D-alanine + H2O → L-alanine-D-glutamate-meso-2,6-diaminoheptanedioate + D-Alanine in the periplasm. Tetrapeptide L,D-carboxypeptidase (periplasm), encoded by WP_008759987.1.
- L-alanine-D-glutamate-meso-2,6-diaminoheptanedioate [periplasm] + ATP [cytosol] + H2O [cytosol] → L-alanine-D-glutamate-meso-2,6-diaminoheptanedioate [cytosol] + ADP [cytosol] + H+ [cytosol] + Phosphate [cytosol]. Tripeptide (LalaDgluMdap) transport via ABC system (periplasm), encoded by WP_008761073.1.
- L-alanine-D-glutamate-meso-2,6-diaminoheptanedioate + ATP + UDP-N-acetylmuramate → ADP + H+ + Phosphate + UDP-N-acetylmuramoyl-L-alanyl-D-gamma-glutamyl-meso-2,6-diaminopimelate in the cytosol. UDP-N-acetylmuramate:L-alanyl-gamma-D-glutamyl-meso-diaminopimelate ligase, no gene assigned.
- L-alanine-D-glutamate-meso-2,6-diaminoheptanedioate-D-alanine [periplasm] + ATP [cytosol] + H2O [cytosol] → L-alanine-D-glutamate-meso-2,6-diaminoheptanedioate-D-alanine [cytosol] + ADP [cytosol] + H+ [cytosol] + Phosphate [cytosol]. Tetrapeptide (LalaDgluMdapDala) transport via ABC system (periplasm), encoded by WP_008761073.1.
- L-alanine-D-glutamate-meso-2,6-diaminoheptanedioate-D-alanine + H2O → L-alanine-D-glutamate-meso-2,6-diaminoheptanedioate + D-Alanine in the cytosol. Tetrapeptide L,D-carboxypeptidase, encoded by WP_011108350.1.
- L-alanine-D-glutamate-meso-2,6-diaminoheptanedioate-D-alanine + ATP + UDP-N-acetylmuramate → ADP + H+ + Phosphate + UDP-N-acetylmuramoyl-L-alanyl-D-gamma-glutamyl-meso-2,6-diaminopimelate-D-alanine in the cytosol. UDP-N-acetylmuramate:L-alanyl-gamma-D-glutamyl-meso-diaminopimelate-D-alanine ligase, no gene assigned.
- H2O + UDP-N-acetylmuramoyl-L-alanyl-D-gamma-glutamyl-meso-2,6-diaminopimelate-D-alanine → D-Alanine + UDP-N-acetylmuramoyl-L-alanyl-D-gamma-glutamyl-meso-2,6-diaminopimelate in the cytosol. UDP-N-acetylmuramoyl-L-alanyl-D-gamma-glutamyl-meso-2,6-diaminopimelate-D-alanine L,D-carboxypeptidase, encoded by WP_011108350.1.
- N-Acetyl-D-glucosamine(anhydrous)N-Acetylmuramic acid [periplasm] + H+ [periplasm] → N-Acetyl-D-glucosamine(anhydrous)N-Acetylmuramic acid [cytosol] + H+ [cytosol]. GlcNAc-anhMurNAc transport in via proton symport (periplasm), encoded by WP_008762567.1.
- N-Acetyl-D-glucosamine(anhydrous)N-Acetylmuramic acid + H2O → N-Acetyl-D-glucosamine + 1,6-anhydrous-N-Acetylmuramate in the cytosol. N-Acetyl-D-glucosamine(anhydrous)N-Acetylmuramyl beta -1,4-N-acetylglucosaminidase, no gene assigned.
- N-Acetyl-D-glucosamine + ATP → N-Acetyl-D-glucosamine 6-phosphate + ADP + H+ in the cytosol. N-acetylglucosamine kinase (EC 2.7.1.59), no gene assigned.
- 1,6-anhydrous-N-Acetylmuramate + ATP + H2O → N-acetylmuramate 6-phosphate + ADP + H+ in the cytosol. 1,6-anhydrous-N-Acetylmuramate kinase, no gene assigned.
- N-Acetyl-D-glucosamine(anhydrous)N-Acetylmuramyl-tetrapeptide + H2O → D-Alanine + N-Acetyl-D-glucosamine(anhydrous)N-Acetylmuramyl-tripeptide in the periplasm. N-Acetyl-D-glucosamine(anhydrous)N-Acetylmuramyl-tetrapeptide L,D-carboxypeptidase (periplasmic), encoded by WP_008759987.1.
- N-Acetyl-D-glucosamine(anhydrous)N-Acetylmuramyl-tripeptide + H2O → L-alanine-D-glutamate-meso-2,6-diaminoheptanedioate + N-Acetyl-D-glucosamine(anhydrous)N-Acetylmuramic acid in the periplasm. N-Acetyl-D-glucosamine(anhydrous)N-Acetylmuramyl-tripeptide amidase (periplasm), encoded by WP_032840465.1.
- N-Acetyl-D-glucosamine(anhydrous)N-Acetylmuramyl-tripeptide [periplasm] + H+ [periplasm] → N-Acetyl-D-glucosamine(anhydrous)N-Acetylmuramyl-tripeptide [cytosol] + H+ [cytosol]. GlcNAc-anhMurNAc tripeptide transport in via proton symport (periplasm), encoded by WP_008762567.1.
- N-Acetyl-D-glucosamine(anhydrous)N-Acetylmuramyl-tripeptide + H2O → L-alanine-D-glutamate-meso-2,6-diaminoheptanedioate + N-Acetyl-D-glucosamine(anhydrous)N-Acetylmuramic acid in the cytosol. N-Acetyl-D-glucosamine(anhydrous)N-Acetylmuramyl-tripeptide amidase, encoded by WP_032840465.1.
- N-Acetyl-D-glucosamine(anhydrous)N-Acetylmuramyl-tetrapeptide [periplasm] + H+ [periplasm] → N-Acetyl-D-glucosamine(anhydrous)N-Acetylmuramyl-tetrapeptide [cytosol] + H+ [cytosol]. GlcNAc-anhMurNAc tetrapeptide transport in via proton symport (periplasm), encoded by WP_008762567.1.
- N-Acetyl-D-glucosamine(anhydrous)N-Acetylmuramyl-tetrapeptide + H2O → L-alanine-D-glutamate-meso-2,6-diaminoheptanedioate-D-alanine + N-Acetyl-D-glucosamine(anhydrous)N-Acetylmuramic acid in the cytosol. N-Acetyl-D-glucosamine(anhydrous)N-Acetylmuramyl-tetrapeptide amidase, encoded by WP_032840465.1.
- N-Acetyl-D-glucosamine(anhydrous)N-Acetylmuramyl-tetrapeptide + H2O → D-Alanine + N-Acetyl-D-glucosamine(anhydrous)N-Acetylmuramyl-tripeptide in the cytosol. N-Acetyl-D-glucosamine(anhydrous)N-Acetylmuramyl-tetrapeptide L,D-carboxypeptidase, encoded by WP_011108350.1.
- N-Acetyl-D-glucosamine(anhydrous)N-Acetylmuramyl-tetrapeptide + H2O → N-Acetyl-D-glucosamine + 1,6-anhydrous-N-Acetylmuramyl-tetrapeptide in the cytosol. N-Acetyl-D-glucosamine(anhydrous)N-Acetylmuramyl-tetrapeptide beta -1,4-N-acetylglucosaminidase, no gene assigned.
- 1,6-anhydrous-N-Acetylmuramyl-tetrapeptide + H2O → L-alanine-D-glutamate-meso-2,6-diaminoheptanedioate-D-alanine + 1,6-anhydrous-N-Acetylmuramate in the cytosol. Anhydrous-N-Acetylmuramyl-tetrapeptide amidase, encoded by WP_032840465.1.
- 1,6-anhydrous-N-Acetylmuramyl-tetrapeptide + H2O → D-Alanine + 1,6-anhydrous-N-Acetylmuramyl-tripeptide in the cytosol. Anhydrous-N-Acetylmuramyl-tetrapeptide L,D-carboxypeptidase, encoded by WP_011108350.1.
- 1,6-anhydrous-N-Acetylmuramyl-tripeptide + H2O → L-alanine-D-glutamate-meso-2,6-diaminoheptanedioate + 1,6-anhydrous-N-Acetylmuramate in the cytosol. Anhydrous-N-Acetylmuramyl-tripeptide amidase, encoded by WP_032840465.1.
- H2O + Two disacharide linked murein units, tetrapeptide corsslinked tetrapeptide (A2pm->D-ala) (middle of chain) → Two linked disacharide tetrapeptide murein units (uncrosslinked, middle of chain) in the periplasm. Murein D,D-endopeptidase (murein4px4p) (periplasm), encoded by WP_008759987.1 or WP_008760911.1 or WP_011108699.1.
- Two linked disacharide tetrapeptide murein units (uncrosslinked, middle of chain) → 2 N-Acetyl-D-glucosamine(anhydrous)N-Acetylmuramyl-tetrapeptide in the periplasm. Murein lytic transglycosylase (murein4p4p) (periplasm), encoded by WP_008764235.1 or WP_011107154.1.
- H2O + Two disacharide linked murein units, tripeptide crosslinked tripeptide (A2pm->A2pm) (middle of chain) → Two linked disacharide tripeptide murein units (uncrosslinked, middle of chain) in the periplasm. Murein L,D-endopeptidase (murein3px3p) (periplasm), encoded by WP_008760060.1 or WP_008760911.1 or WP_008761420.1 or WP_008765466.1 or WP_011108845.1 or WP_162303123.1.
- Two linked disacharide tripeptide murein units (uncrosslinked, middle of chain) → 2 N-Acetyl-D-glucosamine(anhydrous)N-Acetylmuramyl-tripeptide in the periplasm. Murein lytic transglycosylase (murein3p3p) (periplasm), encoded by WP_008764235.1 or WP_011107154.1.
- H2O + Two disacharide linked murein units, pentapeptide corsslinked tripeptide (A2pm->A2pm) (middle of chain) → Two linked disacharide pentapeptide and tripeptide murein units (uncrosslinked, middle of chain) in the periplasm. Murein L,D-endopeptidase (murein5px3p) (periplasm), encoded by WP_008760060.1 or WP_008760911.1 or WP_008761420.1 or WP_008765466.1 or WP_011108845.1 or WP_162303123.1.
- Two linked disacharide tetrapeptide and tripeptide murein units (uncrosslinked, middle of chain) → N-Acetyl-D-glucosamine(anhydrous)N-Acetylmuramyl-tripeptide + N-Acetyl-D-glucosamine(anhydrous)N-Acetylmuramyl-tetrapeptide in the periplasm. Murein lytic transglycosylase (murein4p3p) (periplasm), encoded by WP_008764235.1 or WP_011107154.1.

Genes: WP_008761073.1, WP_011108350.1, WP_008759987.1, WP_032840465.1, WP_008762567.1, WP_008762649.1, WP_011108578.1, WP_011107704.1, WP_008764285.1, WP_008767909.1, WP_008760911.1, WP_011108699.1, WP_008760060.1, WP_008761420.1, WP_008765466.1, WP_011108845.1, WP_162303123.1, WP_008764235.1, WP_011107154.1